KBase model GCF_001787335.1: Biotin metabolism
Organism: Kozakia baliensis
3 reactions and 4 genes.
The model file names no subsystems; reactions are grouped by the subsystem or pathway that their identifiers have in BiGG, VMH, KEGG or MetaCyc, so a group may be only a fragment of its pathway.

1. 6-Carboxyhexanoyl-CoA:L-alanine C-carboxyhexanoyltransferase (decarboxylating), EC 2.3.1.47
   L-Alanine + H+ + Pimeloyl-CoA -> CoA + CO2 + 8-Amino-7-oxononanoate  (cytosol)
   Genes: A0U89_RS08865 and A0U89_RS11010
   KEGG R03210

2. S-Adenosyl-L-methionine:8-amino-7-oxononanoate aminotransferase, EC 2.6.1.62
   S-Adenosyl-L-methionine + 8-Amino-7-oxononanoate <-> 7-8-Diaminononanoate + S-Adenosyl-4-methylthio-2-oxobutanoate  (cytosol)
   Genes: A0U89_RS11000
   KEGG R03231

3. 7,8-Diaminononanoate:carbon-dioxide cyclo-ligase, EC 6.3.3.3
   ATP + CO2 + 7-8-Diaminononanoate -> ADP + Phosphate + 3 H+ + Dethiobiotin  (cytosol)
   Genes: A0U89_RS11020
   KEGG R03182